Gut microbiome atlas model msp_0429: Tyrosine metabolism
Organism: Alistipes timonensis (metagenomic species pangenome msp_0429)
5 reactions.
The model file names no subsystems; reactions are grouped by the subsystem or pathway that their identifiers have in BiGG, VMH, KEGG or MetaCyc, so a group may be only a fragment of its pathway.

1. 3-Fumarylpyruvate acylhydrolase (rxn00801), EC 3.7.1.5
   H2O + 3-Fumarylpyruvate -> Pyruvate + H+ + Fumarate  (cytosol)

2. rxn01203, EC 4.1.2.-
   2,4-Dihydroxyhept-2-enedioate -> Pyruvate + 4-Oxobutanoate  (cytosol)

3. 5-carboxymethyl-2-hydroxymuconic-semialdehyde:NAD+ oxidoreductase (rxn03055), EC 1.2.1.45, 1.2.1.60
   H2O + NAD + 5-Carboxymethyl-2-hydroxymuconic semialdehyde -> NADH + 2 H+ + 5-Carboxymethyl-2-hydroxymuconate  (cytosol)

4. 5-Carboxymethyl-2-hydroxymuconic-semialdehyde:NADP+ oxidoreductase (rxn03056), EC 1.2.1.45
   H2O + NADP + 5-Carboxymethyl-2-hydroxymuconic semialdehyde -> NADPH + 2 H+ + 5-Carboxymethyl-2-hydroxymuconate  (cytosol)

5. 3,4-Dihydroxyphenylethyleneglycol:NAD+ oxidoreductase (rxn03333), EC 1.1.1.1
   NADH + H+ + 3,4-Dihydroxymandelaldehyde -> NAD + 3,4-Dihydroxyphenylethyleneglycol  (cytosol)